One subsystem of Model Exported from COBRA Toolbox (emilpaulitz/PCM), a genome-scale metabolic model of an organism or community that the file does not name: 19 reactions and 49 genes.

reaction | equation | compartment | EC | gene rule | PMID
(S)-Malate:NADP+ oxidoreductase(oxaloacetate-decarboxylating) | NADP+ + Malate → NADPH + CO2, carbon dioxide + Pyruvate | chloroplast | 1.1.1.40 | LOC117857444 or lcl_NC_048267.1_prot_XP_034596642.1_3448 | -
ATP:pyruvate,phosphate phosphotransferase | Adenosine 5-triphosphate + Orthophosphate + Pyruvate → Diphosphate, Pyrophosphate + Adenosine 5-monophosphate + Phosphoenolpyruvate + H+, proton | chloroplast | 2.7.9.1 | LOC117850669 | -
(S)-malate:NADP+ oxidoreductase | NADP+ + Malate ⇌ NADPH + Oxaloacetate + H+, proton | chloroplast | 1.1.1.82 | LOC117842197 or LOC117859844 or lcl_NC_048268.1_prot_XP_034598914.1_2780 | -
L-Aspartate:2-oxoglutarate aminotransferase | alpha-Ketoglutarate, 2-Oxoglutarate + Aspartate ⇌ Glutamate + Oxaloacetate | chloroplast | 2.6.1.1 | LOC117841403 or LOC117851002 or lcl_NC_048263.1_prot_XP_034577649.1_4085 | -
L-alanine:2-oxoglutarate aminotransferase | alpha-Ketoglutarate, 2-Oxoglutarate + L-Alanine ⇌ Pyruvate + Glutamate | chloroplast | 2.6.1.2 | lcl_NC_048264.1_prot_XP_034581798.1_67 | -
D-glyceraldehyde-3-phosphate:NAD+ oxidoreductase (phosphorylating) | NAD+ + Orthophosphate + Glyceraldehyde 3-phosphate ⇌ NADH + H+, proton + 3-Phospho-D-glyceroyl phosphate | chloroplast | 1.2.1.12, 1.2.1.59 | LOC117865581 or lcl_NC_048263.1_prot_XP_034605698.1_812 | -
D-glyceraldehyde-3-phosphate:NADP+ oxidoreductase (phosphorylating) | NADPH + H+, proton + 3-Phospho-D-glyceroyl phosphate → NADP+ + Orthophosphate + Glyceraldehyde 3-phosphate | chloroplast | 1.2.1.13, 1.2.1.59 | (lcl_NC_048269.1_prot_XP_034603689.1_1512 and lcl_NC_048271.1_prot_XP_034573501.1_6315) or (lcl_NC_048271.1_prot_XP_034573501.1_6315 and lcl_NC_048269.1_prot_XP_034603689.1_1512) | -
D-glyceraldehyde-3-phosphate aldose-ketose-isomerase | Glyceraldehyde 3-phosphate ⇌ Dihydroxyacetone phosphate | chloroplast | 5.3.1.1 | LOC117845549 | -
D-fructose-1,6-bisphosphate D-glyceraldehyde-3-phosphate-lyase (glycerone-phosphate-forming) | Fructose 1,6-bisphosphate ⇌ 4 H+, proton + Dihydroxyacetone phosphate + Glyceraldehyde 3-phosphate | chloroplast | 4.1.2.13 | LOC117833916 or LOC117854880 or LOC117863190 or lcl_NC_048267.1_prot_XP_034593033.1_914 or lcl_NC_048269.1_prot_XP_034602696.1_3466 or lcl_NC_048270.1_prot_XP_034569399.1_565 | -
D-Fructose 6-phosphate:D-glyceraldehyde-3-phosphate glycolaldehyde transferase | D-Fructose 6-phosphate + Glyceraldehyde 3-phosphate ⇌ 2 H+, proton + Xylulose 5-phosphate + Erythrose 4-phosphate | chloroplast | 2.2.1.1 | LOC117852393 or LOC117856847 or lcl_NC_048266.1_prot_XP_034590363.1_272 or lcl_NC_048266.1_prot_XP_034591587.1_277 | -
D-xylulose-5-phosphate:thiamin diphosphate glycolaldehydetransferase; | ThPP, Thiamine pyrophosphate + 2 H+, proton + Xylulose 5-phosphate ⇌ Glyceraldehyde 3-phosphate + alpha,beta-Dihydroxyethyl-TPP | chloroplast | 2.2.1.1 | LOC117852393 or LOC117856847 or lcl_NC_048266.1_prot_XP_034590363.1_272 or lcl_NC_048266.1_prot_XP_034591587.1_277 | -
D-sedoheptulose-7-phosphate:thiamin diphosphate glycolaldehydetransferase | ThPP, Thiamine pyrophosphate + 2 H+, proton + Sedoheptulose 7-phosphate ⇌ D-Ribose 5-phosphate + alpha,beta-Dihydroxyethyl-TPP | chloroplast | 2.2.1.1 | LOC117852393 or LOC117856847 or lcl_NC_048266.1_prot_XP_034590363.1_272 or lcl_NC_048266.1_prot_XP_034591587.1_277 | -
D-ribose-5-phosphate aldose-ketose-isomerase | D-Ribose 5-phosphate ⇌ Ribulose 5-phosphate | chloroplast | 5.3.1.6 | LOC117843523 | -
Ru5P kinase | Adenosine 5-triphosphate + Ribulose 5-phosphate → Adenosine 5-diphosphate + H+, proton + Ribulose 1,5-bisphosphate | chloroplast | 2.7.1.19 | LOC117834135 or LOC117862788 or lcl_NC_048263.1_prot_XP_034569659.1_3322 or lcl_NC_048269.1_prot_XP_034602204.1_2624 | -
ATP:3-phospho-D-glycerate 1-phosphotransferase | Adenosine 5-triphosphate + 3-Phosphoglycerate ⇌ Adenosine 5-diphosphate + 3-Phospho-D-glyceroyl phosphate | chloroplast | 2.7.2.3 | LOC117849467 or LOC117858211 or lcl_NC_048263.1_prot_XP_034581096.1_837 or lcl_NC_048263.1_prot_XP_034581102.1_838 or lcl_NC_048265.1_prot_XP_034586922.1_2161 or lcl_NC_048266.1_prot_XP_034589167.1_2933 or lcl_NC_048267.1_prot_XP_034597127.1_4003 or lcl_NC_048267.1_prot_XP_034597128.1_4004 | -
RuBisCO | H2O, water + CO2, carbon dioxide + Ribulose 1,5-bisphosphate → 2 H+, proton + 2 3-Phosphoglycerate + rubisco carboxylation/oxygenation constraint | chloroplast | 4.1.1.39 | ((lcl_NC_028075.1_prot_YP_009172148.1_30 or lcl_NC_048271.1_prot_XP_034575477.1_474) and At1g67090) or ((lcl_NC_028075.1_prot_YP_009172148.1_30 or lcl_NC_048271.1_prot_XP_034575477.1_474) and At5g38410) or ((lcl_NC_028075.1_prot_YP_009172148.1_30 or lcl_NC_048271.1_prot_XP_034575477.1_474) and At5g38420) or ((lcl_NC_028075.1_prot_YP_009172148.1_30 or lcl_NC_048271.1_prot_XP_034575477.1_474) and At5g38430) | -
sedoheptulose 1,7-bisphosphate D-glyceraldehyde-3-phosphate-lyase | Sedoheptulose 1,7-bisphosphate ⇌ Dihydroxyacetone phosphate + Erythrose 4-phosphate | chloroplast | 4.1.2.13 | LOC117833916 or LOC117854880 or LOC117863190 or lcl_NC_048267.1_prot_XP_034593033.1_914 or lcl_NC_048269.1_prot_XP_034602696.1_3466 or lcl_NC_048270.1_prot_XP_034569399.1_565 | -
D-Fructose-1,6-bisphosphate 1-phosphohydrolase | H2O, water + Fructose 1,6-bisphosphate → Orthophosphate + 2 H+, proton + D-Fructose 6-phosphate | chloroplast | 3.1.3.11 | LOC117838929 or LOC117852288 or lcl_NC_048271.1_prot_XP_034575026.1_5179 | -
Sedoheptulose 1,7-bisphosphate 1-phosphohydrolase | H2O, water + Sedoheptulose 1,7-bisphosphate → Orthophosphate + Sedoheptulose 7-phosphate | chloroplast | 3.1.3.11, 3.1.3.37 | LOC117838929 or LOC117852288 or LOC117858624 or lcl_NC_048267.1_prot_XP_034597625.1_4415 | -

Genes: LOC117850669, LOC117857444, lcl_NC_048267.1_prot_XP_034596642.1_3448, lcl_NC_048264.1_prot_XP_034581798.1_67, LOC117842197, LOC117859844, lcl_NC_048268.1_prot_XP_034598914.1_2780, LOC117841403, LOC117851002, lcl_NC_048263.1_prot_XP_034577649.1_4085, LOC117838929, LOC117852288, lcl_NC_048271.1_prot_XP_034575026.1_5179, LOC117845549, LOC117843523, LOC117865581, lcl_NC_048263.1_prot_XP_034605698.1_812, lcl_NC_048269.1_prot_XP_034603689.1_1512, lcl_NC_048271.1_prot_XP_034573501.1_6315, LOC117852393, LOC117856847, lcl_NC_048266.1_prot_XP_034590363.1_272, lcl_NC_048266.1_prot_XP_034591587.1_277, LOC117833916, LOC117854880, LOC117863190, lcl_NC_048267.1_prot_XP_034593033.1_914, lcl_NC_048269.1_prot_XP_034602696.1_3466, lcl_NC_048270.1_prot_XP_034569399.1_565, LOC117849467, LOC117858211, lcl_NC_048263.1_prot_XP_034581096.1_837, lcl_NC_048263.1_prot_XP_034581102.1_838, lcl_NC_048265.1_prot_XP_034586922.1_2161, lcl_NC_048266.1_prot_XP_034589167.1_2933, lcl_NC_048267.1_prot_XP_034597127.1_4003, lcl_NC_048267.1_prot_XP_034597128.1_4004, LOC117858624, lcl_NC_048267.1_prot_XP_034597625.1_4415, lcl_NC_028075.1_prot_YP_009172148.1_30, lcl_NC_048271.1_prot_XP_034575477.1_474, At1g67090, At5g38410, At5g38420, At5g38430, LOC117834135, LOC117862788, lcl_NC_048263.1_prot_XP_034569659.1_3322, lcl_NC_048269.1_prot_XP_034602204.1_2624

Subsystem: Calvin-Benson cycle